Glutamate metabolism in Escherichia coli EC4421
Subsystem of AGORA2 Escherichia coli EC4421, a genome-scale metabolic model of Escherichia coli EC4421, version 2.01. It holds 12 reactions and 20 genes.

1. D-Glutamate hydro-lyase (cyclizing)
   D-Glutamate <-> 5-Oxo-D-proline + H2O  (cytosol)
   Genes: ECEC4421_RS09465

2. glutamate racemase, EC 5.1.1.3
   D-Glutamate <-> L-glutamate  (cytosol)
   Genes: 1005527.3.4689.peg
   MetaNetX MNXR31606

3. 4-aminobutyrate transaminase, EC 2.6.1.19
   4-Aminobutanoate + 2-Oxoglutarate <-> L-glutamate + Succinic semialdehyde  (cytosol)
   Genes: ECEC4421_RS09260 or ECEC4421_RS16185
   MetaNetX MNXR30569

4. L-Alanine Transaminase, EC 2.6.1.2
   2-Oxoglutarate + L-alanine <-> L-glutamate + Pyruvate  (cytosol)
   Genes: 1005527.3.2907.peg
   Rhea 19456; KEGG R00258; MetaNetX MNXR95698

5. ATP:L-glutamate 1-phosphotransferase
   ATP + L-glutamate + H+ <-> ADP + L-Glutamyl 1-phosphate  (cytosol)
   Genes: ECEC4421_RS07910 or WP_001301560.1

6. Glutamine Synthetase, EC 6.3.1.2
   ATP + L-glutamate + Ammonium -> ADP + L-glutamine + H+ + phosphate  (cytosol)
   Genes: 1005527.3.4577_18.peg
   Rhea 16172; KEGG R00253; MetaNetX MNXR100024

7. glutaminase, EC 1.4.1.13, 1.4.7.1, 3.5.1.2, 3.5.1.38, 4.3.3.6, 6.3.4.2, 6.3.5.2, 6.3.5.4, 6.3.5.5
   L-glutamine + H2O -> L-glutamate + Ammonium  (cytosol)
   Genes: 1005527.3.1952.peg or 1005527.3.516.peg
   Rhea 15892; KEGG R00256; MetaNetX MNXR100030

8. Glutamate Decarboxylase, EC 4.1.1.15
   L-glutamate + H+ -> 4-Aminobutanoate + CO2  (cytosol)
   Genes: (ECEC4421_RS04995 or ECEC4421_RS15505) or (WP_000978640.1 or WP_001295380.1)
   Rhea 17788; KEGG R00261; MetaNetX MNXR95942

9. L-Glutamate:NADP+ oxidoreductase (transaminating), EC 1.4.1.13
   2 L-glutamate + NADP+ <-> 2-Oxoglutarate + L-glutamine + H+ + NADPH  (cytosol)
   Genes: (ECEC4421_RS09410 or ECEC4421_RS06500) and ECEC4421_RS06505
   MetaNetX MNXR31609

10. glutamate synthase (NADH2), EC 1.4.1.13
   2-Oxoglutarate + L-glutamine + H+ + NADH -> 2 L-glutamate + NAD+  (cytosol)
   Genes: 1005527.3.3853_1.peg or 1005527.3.3854_2.peg
   MetaNetX MNXR31608

11. 1-pyrroline-5-carboxylate dehydrogenase, EC 1.5.1.12
   1-Pyrroline-5-carboxylate + 2 H2O + NAD+ -> L-glutamate + H+ + NADH  (cytosol)
   Genes: ECEC4421_RS19030
   MetaNetX MNXR69619

12. 1-pyrroline-5-carboxylate dehydrogenase, EC 1.5.1.12
   L-Glutamate 5-semialdehyde + H2O + NAD+ -> L-glutamate + 2 H+ + NADH  (cytosol)
   Genes: ECEC4421_RS19030
   MetaNetX MNXR32297

Genes: ECEC4421_RS09260, ECEC4421_RS16185, 1005527.3.2907.peg, ECEC4421_RS07910, WP_001301560.1, 1005527.3.4577_18.peg, ECEC4421_RS04995, ECEC4421_RS15505, WP_000978640.1, WP_001295380.1, ECEC4421_RS09465, 1005527.3.1952.peg, 1005527.3.516.peg, ECEC4421_RS09410, ECEC4421_RS06500, ECEC4421_RS06505, 1005527.3.4689.peg, 1005527.3.3853_1.peg, 1005527.3.3854_2.peg, ECEC4421_RS19030